# Folate biosynthesis - Streptococcus pyogenes STAB901 (serotype M44)
KEGG pathway spyo00790
Organism: Streptococcus pyogenes STAB901 (serotype M44) (Prokaryotes > Bacteria > Bacilli > Streptococcus)
Genes are placed on KEGG's reference pathway by orthology. The organism may not use every step.
Class: Metabolism > Metabolism of cofactors and vitamins

[Tetrahydrofolate biosynthesis, GTP => THF (module M00126, partly present)]
1) GTP => Formamidopyrimidine nucleoside triphosphate. GTP + H2O <=> Formamidopyrimidine nucleoside triphosphate (R00428, EC 3.5.4.16). Catalysed by GTP cyclohydrolase IA: STAB901_04755.
2) Formamidopyrimidine nucleoside triphosphate => 2,5-Diaminopyrimidine nucleoside triphosphate. Formamidopyrimidine nucleoside triphosphate + H2O <=> 2,5-Diaminopyrimidine nucleoside triphosphate + Formate (R05046, EC 3.5.4.16). Catalysed by GTP cyclohydrolase IA: STAB901_04755.
3) 2,5-Diaminopyrimidine nucleoside triphosphate <=> 2,5-Diamino-6-(5'-triphosphoryl-3',4'-trihydroxy-2'-oxopentyl)-amino-4-oxopyrimidine (R05048, EC 3.5.4.16). Catalysed by GTP cyclohydrolase IA: STAB901_04755.
4) 2,5-Diamino-6-(5'-triphosphoryl-3',4'-trihydroxy-2'-oxopentyl)-amino-4-oxopyrimidine => 7,8-Dihydroneopterin 3'-triphosphate. 7,8-Dihydroneopterin 3'-triphosphate + H2O <=> 2,5-Diamino-6-(5'-triphosphoryl-3',4'-trihydroxy-2'-oxopentyl)-amino-4-oxopyrimidine (R04639, EC 3.5.4.16). Catalysed by GTP cyclohydrolase IA: STAB901_04755.
5) 7,8-Dihydroneopterin 3'-triphosphate => Dihydroneopterin phosphate. Reaction R04638. No gene is listed for this step.
6) Dihydroneopterin phosphate => 7,8-Dihydroneopterin. Reaction R04621. No gene is listed for this step.
7) 7,8-Dihydroneopterin => 6-(Hydroxymethyl)-7,8-dihydropterin. 7,8-Dihydroneopterin <=> Glycolaldehyde + 6-(Hydroxymethyl)-7,8-dihydropterin (R03504, EC 4.1.2.25). Catalysed by 7,8-dihydroneopterin aldolase/epimerase/oxygenase: STAB901_04765.
8) 6-(Hydroxymethyl)-7,8-dihydropterin => 6-Hydroxymethyl-7,8-dihydropterin diphosphate. ATP + 6-(Hydroxymethyl)-7,8-dihydropterin <=> AMP + 6-Hydroxymethyl-7,8-dihydropterin diphosphate (R03503, EC 2.7.6.3). Catalysed by 2-amino-4-hydroxy-6-hydroxymethyldihydropteridine diphosphokinase: STAB901_04770.
9) From the product of step 7: 6-(Hydroxymethyl)-7,8-dihydropterin => Dihydropteroate. Reaction R03066. No gene is listed for this step.
10) From the product of step 8: 6-Hydroxymethyl-7,8-dihydropterin diphosphate => Dihydropteroate. Reaction R03067. No gene is listed for this step.
11) Dihydropteroate => Dihydrofolate. ATP + Dihydropteroate + L-Glutamate <=> ADP + Orthophosphate + Dihydrofolate (R02237, EC 6.3.2.12, 6.3.2.17). Catalysed by dihydrofolate synthase / folylpolyglutamate synthase: STAB901_03410.
12) Dihydrofolate <=> Tetrahydrofolate. Tetrahydrofolate + NAD+ <=> Dihydrofolate + NADH + H+ (R00936, EC 1.5.1.3). Catalysed by dihydrofolate reductase: STAB901_03710. Alternatively: Tetrahydrofolate + NADP+ <=> Dihydrofolate + NADPH + H+ (R00939, EC 1.5.1.3). Catalysed by dihydrofolate reductase: STAB901_03710.

[Further reactions]
7,8-Dihydroneopterin => 7,8-Dihydroxanthopterin. 7,8-Dihydroneopterin + Oxygen <=> 7,8-Dihydroxanthopterin + Formate + Glycolaldehyde (R11037, EC 1.13.11.81). Catalysed by 7,8-dihydroneopterin aldolase/epimerase/oxygenase: STAB901_04765.
7,8-Dihydroneopterin <=> 7,8-Dihydromonapterin (R11073, EC 5.1.99.8). Catalysed by 7,8-dihydroneopterin aldolase/epimerase/oxygenase: STAB901_04765.
Dihydrofolate <=> Folate. Dihydrofolate + NAD+ <=> Folate + NADH + H+ (R02235, EC 1.5.1.3). Catalysed by dihydrofolate reductase: STAB901_03710.
Folate => Tetrahydrofolate. Tetrahydrofolate + 2 NAD+ <=> Folate + 2 NADH + 2 H+ (R00937, EC 1.5.1.3). Catalysed by dihydrofolate reductase: STAB901_03710.
Tetrahydrofolate <=> THF-L-glutamate. ATP + Tetrahydrofolate + L-Glutamate <=> ADP + Orthophosphate + THF-L-glutamate (R00942, EC 6.3.2.17). Catalysed by dihydrofolate synthase / folylpolyglutamate synthase: STAB901_03410.
Folate => Tetrahydrofolate. Tetrahydrofolate + 2 NADP+ <=> Folate + 2 NADPH + 2 H+ (R00940, EC 1.5.1.3). Catalysed by dihydrofolate reductase: STAB901_03710.
Dihydrofolate <=> Folate. Dihydrofolate + NADP+ <=> Folate + NADPH + H+ (R02236, EC 1.5.1.3). Catalysed by dihydrofolate reductase: STAB901_03710.
7,8-Dihydrobiopterin => Tetrahydrobiopterin. Tetrahydrobiopterin + NADP+ <=> 7,8-Dihydrobiopterin + NADPH + H+ (R11765, EC 1.5.1.3). Catalysed by dihydrofolate reductase: STAB901_03710.
THF-polyglutamate <=> THF-polyglutamate. ATP + THF-polyglutamate(n) + L-Glutamate <=> ADP + Orthophosphate + THF-polyglutamate(n+1) (R04241, EC 6.3.2.17). Catalysed by dihydrofolate synthase / folylpolyglutamate synthase: STAB901_03410.
